Pathway: Degradation of aromatic compounds - Tenacibaculum mesophilum
KEGG pathway tmp01220
Organism: Tenacibaculum mesophilum (Prokaryotes > Bacteria > Bacteroidota > Tenacibaculum)
Genes are placed on KEGG's reference pathway by orthology. The organism may not use every step.
Only part of this genome's gene assignments is listed here.
Class: Pathway map

## Reactions
* 2-Hydroxymuconate semialdehyde => 2-Hydroxymuconate. 2-Hydroxymuconate semialdehyde + NAD+ + H2O <=> 2-Hydroxymuconate + NADH + H+ (R02762, EC 1.2.1.85). Catalysed by aminomuconate-semialdehyde/2-hydroxymuconate-6-semialdehyde dehydrogenase: F9Y86_12505.
* 2-Hydroxymuconate <=> gamma-Oxalocrotonate (R03966, EC 5.3.2.6). Catalysed by 4-oxalocrotonate tautomerase: F9Y86_13955.
* 2-Hydroxy-5-methyl-cis,cis-muconic semialdehyde => 2-Hydroxy-5-methyl-cis,cis-muconate. 2-Hydroxy-5-methyl-cis,cis-muconic semialdehyde + NAD+ + H2O <=> 2-Hydroxy-5-methyl-cis,cis-muconate + NADH + H+ (R05353, EC 1.2.1.85). Catalysed by aminomuconate-semialdehyde/2-hydroxymuconate-6-semialdehyde dehydrogenase: F9Y86_12505.
* 2-Hydroxy-5-methyl-cis,cis-muconate <=> 2-Oxo-5-methyl-cis-muconate (R05389, EC 5.3.2.6). Catalysed by 4-oxalocrotonate tautomerase: F9Y86_13955.
* 6-Hydroxyhexanoic acid => Adipate semialdehyde. 6-Hydroxyhexanoic acid + NADP+ <=> Adipate semialdehyde + NADPH + H+ (R05231, EC 1.1.1.2). Catalysed by alcohol dehydrogenase (NADP+): F9Y86_12760.
